# Cardiolipin Biosynthesis CL(20:4(5Z,8Z,11Z,14Z)/16:1(9Z)/20:4(5Z,8Z,11Z,14Z)/22:6(4Z,7Z,10Z,13Z,16Z,19Z)) (SMP0079802, PW080818)

Organism: Bos taurus
Category: Metabolic

## Summary
Cardiolipin (CL) is an important component of the inner mitochondrial membrane where it constitutes about 20% of the total lipid composition. It is essential for the optimal function of numerous enzymes that are involved in mitochondrial energy metabolism. (Wikipedia) Cardiolipin biosynthesis occurs mainly in the mitochondria, but there also exists an alternative synthesis route for CDP-diacylglycerol that takes place in the endoplasmic reticulum. This second route may supplement this pathway. All membrane-localized enzymes are coloured dark green in the image. First, dihydroxyacetone phosphate (or glycerone phosphate) from glycolysis is used by the cytosolic enzyme glycerol-3-phosphate dehydrogenase [NAD(+)] to synthesize sn-glycerol 3-phosphate. Second, the mitochondrial outer membrane enzyme glycerol-3-phosphate acyltransferase esterifies an acyl-group to the sn-1 position of sn-glycerol 3-phosphate to form 1-acyl-sn-glycerol 3-phosphate (lysophosphatidic acid or LPA). Third, the enzyme 1-acyl-sn-glycerol-3-phosphate acyltransferase converts LPA into phosphatidic acid (PA or 1,2-diacyl-sn-glycerol 3-phosphate) by esterifying an acyl-group to the sn-2 position of the glycerol backbone. PA is then transferred to the inner mitochondrial membrane to continue cardiolipin synthesis. Fourth, magnesium-dependent phosphatidate cytidylyltransferase catalyzes the conversion of PA into CDP-diacylglycerol. Fifth, CDP-diacylglycerol--glycerol-3-phosphate 3-phosphatidyltransferase synthesizes phosphatidylglycerophosphate (PGP). Sixth, phosphatidylglycerophosphatase and protein-tyrosine phosphatase dephosphorylates PGP to form phosphatidylglycerol (PG). Last, cardiolipin synthase catalyzes the synthesis of cardiolipin by transferring a phosphatidyl group from a second CDP-diacylglycerol to PG. It requires a divalent metal cation cofactor.

## Steps
1. NADH + Dihydroxyacetone phosphate + Hydrogen Ion => NAD + Glycerol 3-phosphate; enzyme: Glycerol-3-phosphate dehydrogenase [NAD(+)], cytoplasmic (GPD1)
2. Arachidonyl-CoA + Glycerol 3-phosphate => Coenzyme A + LPA(20:4(5Z,8Z,11Z,14Z)/0:0); enzyme: Dihydroxyacetone phosphate acyltransferase (GNPAT)
3. LPA(20:4(5Z,8Z,11Z,14Z)/0:0) + Palmitoleyl-CoA => Coenzyme A + PA(20:4(5Z,8Z,11Z,14Z)/16:1(9Z)); enzyme: 1-acyl-sn-glycerol-3-phosphate acyltransferase delta (AGPAT4)
4. Transport: PA(20:4(5Z,8Z,11Z,14Z)/16:1(9Z)) [Mitochondrial Outer Membrane] => PA(20:4(5Z,8Z,11Z,14Z)/16:1(9Z)) [Mitochondrial Inner Membrane]
5. Cytidine triphosphate + PA(20:4(5Z,8Z,11Z,14Z)/16:1(9Z)) => Pyrophosphate + CDP-DG(20:4(5Z,8Z,11Z,14Z)/16:1(9Z)); enzyme: Phosphatidate cytidylyltransferase 2 (CDS2); EC 2.7.7.41
6. Glycerol 3-phosphate + CDP-DG(20:4(5Z,8Z,11Z,14Z)/16:1(9Z)) => Cytidine monophosphate + PGP(20:4(5Z,8Z,11Z,14Z)/16:1(9Z)); enzyme: CDP-diacylglycerol--glycerol-3-phosphate 3-phosphatidyltransferase, mitochondrial (PGS1); EC 2.7.8.5
7. Water + PGP(20:4(5Z,8Z,11Z,14Z)/16:1(9Z)) => PG(20:4(5Z,8Z,11Z,14Z)/16:1(9Z)) + Phosphate; enzyme: Protein tyrosine phosphatase, mitochondrial 1 (PTPMT1)
8. CDP-DG(20:4(5Z,8Z,11Z,14Z)/22:6(4Z,7Z,10Z,13Z,16Z,19Z)) + PG(20:4(5Z,8Z,11Z,14Z)/16:1(9Z)) => Cytidine monophosphate + CL(20:4(5Z,8Z,11Z,14Z)/16:1(9Z)/20:4(5Z,8Z,11Z,14Z)/22:6(4Z,7Z,10Z,13Z,16Z,19Z)); enzyme: CRLS1 protein (CRLS1)

## Linked pathways
Glycolysis via Dihydroxyacetone phosphate

## Proteins
Glycerol-3-phosphate dehydrogenase [NAD(+)], cytoplasmic (GPD1, Q5EA88); Phosphatidate cytidylyltransferase 2 (CDS2, A0JNC1); Dihydroxyacetone phosphate acyltransferase (GNPAT, A4IF87); CDP-diacylglycerol--glycerol-3-phosphate 3-phosphatidyltransferase, mitochondrial (PGS1, Q2KJ28); CRLS1 protein (CRLS1, A5PJS7); Protein tyrosine phosphatase, mitochondrial 1 (PTPMT1, Q2NKZ7); 1-acyl-sn-glycerol-3-phosphate acyltransferase delta (AGPAT4, Q5E9R2)

## Metabolites
Arachidonyl-CoA; CDP-DG(20:4(5Z,8Z,11Z,14Z)/16:1(9Z)); CDP-DG(20:4(5Z,8Z,11Z,14Z)/22:6(4Z,7Z,10Z,13Z,16Z,19Z)); CL(20:4(5Z,8Z,11Z,14Z)/16:1(9Z)/20:4(5Z,8Z,11Z,14Z)/22:6(4Z,7Z,10Z,13Z,16Z,19Z)); Coenzyme A; Cytidine monophosphate; Cytidine triphosphate; Dihydroxyacetone phosphate; Glycerol 3-phosphate; Hydrogen Ion; LPA(20:4(5Z,8Z,11Z,14Z)/0:0); NAD; NADH; PA(20:4(5Z,8Z,11Z,14Z)/16:1(9Z)); PG(20:4(5Z,8Z,11Z,14Z)/16:1(9Z)); PGP(20:4(5Z,8Z,11Z,14Z)/16:1(9Z)); Palmitoleyl-CoA; Phosphate; Pyrophosphate; Water